A KEGG organism pathway
Organism: Stutzerimonas stutzeri A1501 (Prokaryotes > Bacteria > other Gammaproteobacteria > Stutzerimonas)
Genes are placed on KEGG's reference pathway by orthology. The organism may not use every step.

## Reactions
* Malonyl-CoA + Acyl-carrier protein => Malonyl-[acyl-carrier protein]. Malonyl-CoA + Acyl-carrier protein <=> CoA + Malonyl-[acyl-carrier protein] (R01626, EC 2.3.1.39). Catalysed by [acyl-carrier-protein] S-malonyltransferase: PST_2623.
* Apo-[acyl-carrier protein] => Acyl-carrier protein. CoA + Apo-[acyl-carrier protein] <=> Adenosine 3',5'-bisphosphate + Acyl-carrier protein (R01625, EC 2.7.8.7). Catalysed by enterobactin synthetase component D / holo-[acyl-carrier protein] synthase: PST_2504.

## Other genes on the map
* /: holo-[acyl-carrier protein] synthase [EC:6.3.2.14 2.7.8.7]
* acpP (PST_2621): acyl carrier protein [K02078]
* PST_2875: acyl carrier protein [K02078]

The pathway described above: Mycolic acid biosynthesis - Stutzerimonas stutzeri A1501
KEGG pathway psa00074
Class: Metabolism > Lipid metabolism

Mycolic acids are alpha-alkyl, beta-hydroxy long-chain fatty acids, which are essential components of the cell walls of mycobacteria and related bacteria such as Nocardia and Rhodococcus. The structures of mycolic acids are composed of a meromycolic chain and an alpha-branch. Functional groups and carbon chain lengths vary depending on the genus, species and strain levels of bacteria. Corynebacteria also synthesize mycolic acids, called corynomycolic acids, which are shorter and less modified than mycobacterial mycolic acids. In mycobacteria, the biosynthetic pathway starts with de novo synthesis and elongation of fatty acids by FAS I and FAS II, respectively. FAS II products undergo further elongation, desaturation and modification to produce meromycolic acids, while carboxylation of very-long-chain acyl-CoA further elongated by FAS I yields carboxyacyl-CoA (alpha-branch). Mycolic beta-ketoester formed by condensation of the activated meromycolic chain and the carboxylated acyl chain, upon reduction, leads to the mature mycolate, TMM (trehalose monomycolate). Mycolyltransferase (Ag85) then catalyzes the transfer of a mycolate from TMM to the cell wall arabinogalactan and to other TMMs to form mAGP and TDM (trehalose dimycolate), respectively.
